Phenylalanine, tyrosine and tryptophan biosynthesis in Saccharomyces cerevisiae S288C
Subsystem of Model Exported from COBRA Toolbox (hongzhonglu/yeast_GEM_multi_omics_analysis), a genome-scale metabolic model of Saccharomyces cerevisiae S288C. It holds 17 reactions and 13 genes.

1. 2-deoxy-D-arabino-heptulosonate 7-phosphate synthetase (r_0020)
   D-erythrose 4-phosphate + H2O + phosphoenolpyruvate => 7-phospho-2-dehydro-3-deoxy-D-arabino-heptonic acid + phosphate  (cytoplasm)
   Genes: ARO3 [YDR035W] or ARO4 [YBR249C]

2. 3-deoxy-D-arabino-heptulosonate 7-phosphate synthetase (r_0042)
   D-erythrose 4-phosphate + H2O + phosphoenolpyruvate => 7-phospho-2-dehydro-3-deoxy-D-arabino-heptonic acid + phosphate  (cytoplasm)
   Genes: ARO4 [YBR249C] or ARO3 [YDR035W]

3. 3-dehydroquinate synthase (r_0040)
   7-phospho-2-dehydro-3-deoxy-D-arabino-heptonic acid => 3-dehydroquinate + phosphate  (cytoplasm)
   Genes: ARO1 [YDR127W]

4. 3-dehydroquinate dehydratase (r_0039)
   3-dehydroquinate => 3-dehydroshikimate + H2O  (cytoplasm)
   Genes: ARO1 [YDR127W]

5. shikimate dehydrogenase (r_0996)
   3-dehydroshikimate + H+ + NADPH => NADP(+) + shikimate  (cytoplasm)
   Genes: ARO1 [YDR127W]

6. prephenate dehydrogenase (NADP) (r_0939)
   NADP(+) + prephenate => 3-(4-hydroxyphenyl)pyruvate + CO2 + NADPH  (cytoplasm)
   Genes: TYR1 [YBR166C]

7. shikimate kinase (r_0997)
   ATP + shikimate => 3-phosphoshikimic acid + ADP + H+  (cytoplasm)
   Genes: ARO1 [YDR127W]

8. 3-phosphoshikimate 1-carboxyvinyltransferase (r_0065)
   3-phosphoshikimic acid + phosphoenolpyruvate => 5-O-(1-carboxyvinyl)-3-phosphoshikimic acid + phosphate  (cytoplasm)
   Genes: ARO1 [YDR127W]

9. chorismate synthase (r_0279)
   5-O-(1-carboxyvinyl)-3-phosphoshikimic acid => chorismate + phosphate  (cytoplasm)
   Genes: ARO2 [YGL148W]

10. anthranilate synthase (r_0203)
   chorismate + L-glutamine => anthranilate + H+ + L-glutamate + pyruvate  (cytoplasm)
   Genes: TRP2 [YER090W] and TRP3 [YKL211C]

11. anthranilate phosphoribosyltransferase (r_0202)
   anthranilate + PRPP => diphosphate + N-(5-phospho-beta-D-ribosyl)anthranilate  (cytoplasm)
   Genes: TRP4 [YDR354W]

12. phosphoribosylanthranilate isomerase (r_0913)
   N-(5-phospho-beta-D-ribosyl)anthranilate => 1-(2-carboxyphenylamino)-1-deoxy-D-ribulose 5-phosphate  (cytoplasm)
   Genes: TRP1 [YDR007W]

13. indole-3-glycerol-phosphate synthase (r_0566)
   1-(2-carboxyphenylamino)-1-deoxy-D-ribulose 5-phosphate + H+ => 1-C-(indol-3-yl)glycerol 3-phosphate + CO2 + H2O  (cytoplasm)
   Genes: TRP3 [YKL211C]

14. tryptophan synthase (indoleglycerol phosphate) (r_1055)
   1-C-(indol-3-yl)glycerol 3-phosphate + L-serine => glyceraldehyde 3-phosphate + H2O + L-tryptophan  (cytoplasm)
   Genes: TRP5 [YGL026C]

15. phenylalanine transaminase (r_0851)
   2-oxoglutarate + L-phenylalanine <=> keto-phenylpyruvate + L-glutamate  (cytoplasm)
   Genes: ARO8 [YGL202W]
   Note: MetaNetX ID curated (PR #220)

16. chorismate mutase (r_0278)
   chorismate => prephenate  (cytoplasm)
   Genes: ARO7 [YPR060C]

17. prephenate dehydratase (r_0938)
   H+ + prephenate => CO2 + H2O + keto-phenylpyruvate  (cytoplasm)
   Genes: PHA2 [YNL316C]
   Note: MetaNetX ID curated (PR #220)